L-asparagine biosynthesis III (tRNA-dependent) in an organism or community that the file does not name
Subsystem of bin_207 (David-Lee86/min-com-choc), a genome-scale metabolic model of an organism or community that the file does not name. It holds 4 reactions and 1 gene.

reaction | equation | compartment | EC | gene rule | PMID
Aspartate--tRNA ligase | tRNAAsn + L-aspartate + ATP → an L-aspartyl-[tRNAAsn] + diphosphate + AMP | cytosol | - | - | -
RXN-20080 | ATP + an L-aspartyl-[tRNAAsn] → ADP + a 4-phosphooxy-L-aspartyl-[tRNAAsn] | cytosol | - | - | -
RXN-20081 | a 4-phosphooxy-L-aspartyl-[tRNAAsn] + ammonia → an L-asparaginyl-[tRNAAsn] + phosphate | cytosol | - | - | -
L-Glutamine amidohydrolase | L-glutamine + H2O → L-glutamate + ammonia + H+ | cytosol | - | bin_207_contig6_543500_544456_+ | -